One subsystem of AGORA 1.03 Bifidobacterium catenulatum DSM 16992, a genome-scale metabolic model of Bifidobacterium catenulatum DSM 16992: 31 reactions and 16 genes.

1. glucosamine-1-phosphate N-acetyltransferase, EC 2.3.1.157, 2.3.1.4
   Acetyl-CoA + D-Glucosamine 1-phosphate -> N-Acetyl-D-glucosamine 1-phosphate + CoA + H+  (cytosol)
   Genes: 566552.4.peg.702

2. glutamine synthetase (uaaAgld), EC 6.3.1.2
   ATP + Ammonium + Undecaprenyl-diphospho-N-acetylmuramoyl-(N-acetylglucosamine)-L-alanyl-D-glutamyl-L-lysyl-D-alanyl-D-alanine -> ADP + H+ + phosphate + Undecaprenyl-diphospho-N-acetylmuramoyl-(N-acetylglucosamine)-L-alanyl-D-glutaminyl-L-lysyl-D-alanyl-D-alanine  (cytosol)
   Genes: 566552.4.peg.364 or 566552.4.peg.538

3. phosphoglucosamine mutase, EC 5.4.2.10
   D-Glucosamine 1-phosphate <-> D-Glucosamine 6-phosphate  (cytosol)
   Genes: 566552.4.peg.985

4. Minor teichoic acid synthesis (n=30)
   H2O + 30 UDP-N-acetyl-D-galactosamine(2-) + 30 UDPglucose <-> minor teichoic acid (acetylgalactosamine glucose phosphate, n=30) + 30 UDP + 30 UMP  (cytosol)

5. myristoyl-lipoteichoic acid synthesis (n=24), linked, N-acetylglucosamine substituted
   Myristoyllipoteichoic acid (n=24), linked, unsubstituted + 24 UDP-N-acetyl-alpha-D-glucosamine(2-) <-> 24 H+ + Myristoyllipoteichoic acid (n=24), linked, N-acetyl-D-glucosamine + 24 UDP  (cytosol)
   Genes: 566552.4.peg.1181

6. palmitoyl-lipoteichoic acid synthesis (n=24), linked, N-acetylglucosamine substituted
   Palmitoyllipoteichoic acid (n=24), linked, unsubstituted + 24 UDP-N-acetyl-alpha-D-glucosamine(2-) <-> 24 H+ + Palmitoyllipoteichoic acid (n=24), linked, N-acetyl-D-glucosamine + 24 UDP  (cytosol)
   Genes: 566552.4.peg.1181

7. stearoyl-lipoteichoic acid synthesis (n=24), linked, N-acetylglucosamine substituted
   Stearoyllipoteichoic acid (n=24), linked, unsubstituted + 24 UDP-N-acetyl-alpha-D-glucosamine(2-) <-> 24 H+ + Stearoyllipoteichoic acid (n=24), linked, N-acetyl-D-glucosamine + 24 UDP  (cytosol)
   Genes: 566552.4.peg.1181

8. anteisopentadecanoyl-lipoteichoic acid synthesis (n=24), linked, N-acetylglucosamine substituted
   Anteisopentadecanoyllipoteichoic acid (n=24), linked, unsubstituted + 24 UDP-N-acetyl-alpha-D-glucosamine(2-) <-> Anteisopentadecanoyllipoteichoic acid (n=24), linked, N-acetyl-D-glucosamine + 24 H+ + 24 UDP  (cytosol)
   Genes: 566552.4.peg.1181

9. anteisoheptadecanoyl-lipoteichoic acid synthesis (n=24), linked, N-acetylglucosamine substituted
   Anteisoheptadecanoyllipoteichoic acid (n=24), linked, unsubstituted + 24 UDP-N-acetyl-alpha-D-glucosamine(2-) <-> Anteisoheptadecanoyllipoteichoic acid (n=24), linked, N-acetyl-D-glucosamine + 24 H+ + 24 UDP  (cytosol)
   Genes: 566552.4.peg.1181

10. isotetradecanoyl-lipoteichoic acid synthesis (n=24), linked, N-acetylglucosamine substituted
   Isotetradecanoyllipoteichoic acid (n=24), linked, unsubstituted + 24 UDP-N-acetyl-alpha-D-glucosamine(2-) <-> 24 H+ + Isotetradecanoyllipoteichoic acid (n=24), linked, N-acetyl-D-glucosamine + 24 UDP  (cytosol)
   Genes: 566552.4.peg.1181

11. isopentadecanoyl-lipoteichoic acid synthesis (n=24), linked, N-acetylglucosamine substituted
   Isopentadecanoyllipoteichoic acid (n=24), linked, unsubstituted + 24 UDP-N-acetyl-alpha-D-glucosamine(2-) <-> 24 H+ + Isopentadecanoyllipoteichoic acid (n=24), linked, N-acetyl-D-glucosamine + 24 UDP  (cytosol)
   Genes: 566552.4.peg.1181

12. isohexadecanoyl-lipoteichoic acid synthesis (n=24), linked, N-acetylglucosamine substituted
   Isohexadecanoyllipoteichoic acid (n=24), linked, unsubstituted + 24 UDP-N-acetyl-alpha-D-glucosamine(2-) <-> 24 H+ + Isohexadecanoyllipoteichoic acid (n=24), linked, N-acetyl-D-glucosamine + 24 UDP  (cytosol)
   Genes: 566552.4.peg.1181

13. isoheptadecanoyl-lipoteichoic acid synthesis (n=24), linked, N-acetylglucosamine substituted
   Isoheptadecanoyllipoteichoic acid (n=24), linked, unsubstituted + 24 UDP-N-acetyl-alpha-D-glucosamine(2-) <-> 24 H+ + Isoheptadecanoyllipoteichoic acid (n=24), linked, N-acetyl-D-glucosamine + 24 UDP  (cytosol)
   Genes: 566552.4.peg.1181

14. Teichoic acid D-alanine substituted export
   Peptidoglycan polymer (n-1 subunits) + Prenol-45n teichoic acid-alanine substituted <-> glycerol teichoic acid (n=45), linked, D-ala substituted + Undecaprenyl phosphate  (cytosol)
   Genes: 566552.4.peg.1704 or 566552.4.peg.435

15. UDP-N-acetylglucosamine:undecaprenylphosphate N-acetylglucosamine -1-phosphate transferase
   UDP-N-acetyl-alpha-D-glucosamine(2-) + Undecaprenyl phosphate -> UMP + Undecaprenyl diphospho N-acetyl-glucosamine  (cytosol)
   Genes: 566552.4.peg.1181

16. phospho-N-acetylmuramoyl-pentapeptide-transferase (gamma-glutamate), EC 2.7.8.13
   UDP-N-acetylmuramoyl-L-alanyl-gamma-D-glutamyl-L-lysyl-D-alanyl-D-alanine + Undecaprenyl phosphate -> Undecaprenyl-diphospho-N-acetylmuramoyl-L-alanyl-gamma-D-glutamyl-L-lysyl-D-alanyl-D-alanine + UMP  (cytosol)
   Genes: 566552.4.peg.382

17. UDP-N-acetylglucosamine-N-acetylmuramyl-(pentapeptide)pyrophosphoryl-undecaprenol N-acetylglucosamine transferase, EC 2.4.1.227
   Undecaprenyl-diphospho-N-acetylmuramoyl-L-alanyl-gamma-D-glutamyl-L-lysyl-D-alanyl-D-alanine + UDP-N-acetyl-alpha-D-glucosamine(2-) -> H+ + Undecaprenyl-diphospho-N-acetylmuramoyl-(N-acetylglucosamine)-L-alanyl-gamma-D-glutamyl-L-lysyl-D-alanyl-D-alanine + UDP  (cytosol)
   Genes: 566552.4.peg.385

18. glutamine synthetase (uaaGgla), EC 6.3.1.2, 6.3.5.-
   ATP + Ammonium + Undecaprenyl-diphospho-N-acetylmuramoyl-(N-acetylglucosamine)-L-alanyl-gamma-D-glutamyl-L-lysyl-D-alanyl-D-alanine -> ADP + H+ + phosphate + Undecaprenyl-diphospho-N-acetylmuramoyl-(N-acetylglucosamine)-L-alanyl-D-isoglutaminyl-L-lysyl-D-alanyl-D-alanine  (cytosol)
   Genes: 566552.4.peg.364 or 566552.4.peg.538

19. phospho-N-acetylmuramoyl-pentapeptide-transferase (meso-2,6-diaminopimelate), EC 2.7.8.13
   Undecaprenyl phosphate + UDP-N-acetylmuramoyl-L-alanyl-D-glutamyl-meso-2,6-diaminopimeloyl-D-alanyl-D-alanine -> Undecaprenyl-diphospho-N-acetylmuramoyl-L-alanyl-D-glutamyl-meso-2,6-diaminopimeloyl-D-alanyl-D-alanine + UMP  (cytosol)
   Genes: 566552.4.peg.382

20. UDP-N-acetylglucosamine-N-acetylmuramyl-(pentapeptide)pyrophosphoryl-undecaprenol N-acetylglucosamine transferase, EC 2.4.1.227
   UDP-N-acetyl-alpha-D-glucosamine(2-) + Undecaprenyl-diphospho-N-acetylmuramoyl-L-alanyl-D-glutamyl-meso-2,6-diaminopimeloyl-D-alanyl-D-alanine -> H+ + Undecaprenyl-diphospho-N-acetylmuramoyl-(N-acetylglucosamine)-L-ala-D-glu-meso-2,6-diaminopimeloyl-D-ala-D-ala + UDP  (cytosol)
   Genes: 566552.4.peg.385

21. glutamine synthetase (uaagmda), EC 6.3.1.2
   ATP + Ammonium + Undecaprenyl-diphospho-N-acetylmuramoyl-(N-acetylglucosamine)-L-ala-D-glu-meso-2,6-diaminopimeloyl-D-ala-D-ala -> ADP + H+ + phosphate + Undecaprenyl-diphospho-N-acetylmuramoyl-(N-acetylglucosamine)-L-alanyl-D-glutaminyl-meso-2,6-diaminopimeloyl-D-alanyl-D-alanine  (cytosol)
   Genes: 566552.4.peg.364 or 566552.4.peg.538

22. Peptidoglycan subunit synthesis
   Peptidoglycan polymer (n-1 subunits) + H+ + Undecaprenyl-diphospho-N-acetylmuramoyl-(N-acetylglucosamine)-L-ala-D-glu-meso-2,6-diaminopimeloyl-D-ala-D-ala -> Peptidoglycan polymer (n subunits) + CO2 + Undecaprenyl diphosphate  (cytosol)
   Genes: 566552.4.peg.1711

23. undecaprenyl-diphosphatase
   H2O + Undecaprenyl diphosphate -> H+ + phosphate + Undecaprenyl phosphate  (cytosol)
   Genes: 566552.4.peg.643

24. Teichoic acid glucose substituted export
   Peptidoglycan polymer (n-1 subunits) + Prenol-45n teichoic acid-glucose substituted <-> glycerol teichoic acid (n=45), linked, glucose substituted + Undecaprenyl phosphate  (cytosol)
   Genes: 566552.4.peg.1704 or 566552.4.peg.435

25. Teichoic acid unsubstituted export
   Peptidoglycan polymer (n-1 subunits) + Prenol-45n teichoic acid <-> glycerol teichoic acid (n=45), linked, unsubstituted + Undecaprenyl phosphate  (cytosol)
   Genes: 566552.4.peg.1704 or 566552.4.peg.435

26. UDP-N-acetylenolpyruvoylglucosamine reductase, EC 1.3.1.98
   H+ + NADPH + UDP-N-acetyl-3-O-(1-carboxyvinyl)-D-glucosamine -> NADP+ + UDP-N-acetylmuramate  (cytosol)
   Genes: 566552.4.peg.1370

27. UDP-N-acetylmuramoyl-L-alanine synthetase, EC 6.3.2.8
   L-alanine + ATP + UDP-N-acetylmuramate -> ADP + H+ + phosphate + UDP-N-acetylmuramoyl-L-alanine  (cytosol)
   Genes: 566552.4.peg.386

28. UDP-N-acetylmuramoyl-L-alanyl-D-glutamate synthetase, EC 6.3.2.9
   ATP + D-Glutamate + UDP-N-acetylmuramoyl-L-alanine -> ADP + H+ + phosphate + UDP-N-acetylmuramoyl-L-alanyl-D-glutamate  (cytosol)
   Genes: 566552.4.peg.383

29. UDP-N-acetylmuramoyl-L-alanyl-D-glutamyl-meso-2,6-diaminopimelate synthetase, EC 6.3.2.13
   meso-2,6-Diaminoheptanedioate + ATP + UDP-N-acetylmuramoyl-L-alanyl-D-glutamate -> ADP + H+ + phosphate + UDP-N-acetylmuramoyl-L-alanyl-D-gamma-glutamyl-meso-2,6-diaminopimelate  (cytosol)
   Genes: 566552.4.peg.380

30. UDP-N-acetylmuramoyl-L-alanyl-D-glutamyl-meso-2,6-diaminopimeloyl-D-alanyl-D-alanine synthetase, EC 6.3.2.10
   D-Alanyl-D-alanine + ATP + UDP-N-acetylmuramoyl-L-alanyl-D-gamma-glutamyl-meso-2,6-diaminopimelate -> ADP + H+ + phosphate + UDP-N-acetylmuramoyl-L-alanyl-D-glutamyl-meso-2,6-diaminopimeloyl-D-alanyl-D-alanine  (cytosol)
   Genes: 566552.4.peg.381

31. Undecaprenyl diphosphate synthase, EC 2.5.1, 2.5.1.31, 2.5.1.
   Farnesyl diphosphate + 8 Isopentenyl diphosphate -> 8 Diphosphate + Undecaprenyl diphosphate  (cytosol)

Genes: 566552.4.peg.1181, 566552.4.peg.702, 566552.4.peg.364, 566552.4.peg.538, 566552.4.peg.382, 566552.4.peg.1711, 566552.4.peg.985, 566552.4.peg.1704, 566552.4.peg.435, 566552.4.peg.380, 566552.4.peg.385, 566552.4.peg.383, 566552.4.peg.386, 566552.4.peg.1370, 566552.4.peg.643, 566552.4.peg.381

Subsystem: Cell wall biosynthesis